One subsystem of 2702.148 (emmamglass/Gardnerella_Pangenome), a genome-scale metabolic model of Gardnerella vaginalis: 4 reactions and 7 genes.
The model file names no subsystems; reactions are grouped by the subsystem or pathway that their identifiers have in BiGG, VMH, KEGG or MetaCyc, so a group may be only a fragment of its pathway.
The model names genes by KEGG entries, such as smn:SMA_1759. These are probably homologs, not this organism's own genes.

- N-Succinyl-L-2,6-diaminopimelate + H2O <=> Succinate + LL-2,6-Diaminopimelate in the cytosol. N-Succinyl-LL-2,6-diaminoheptanedioate amidohydrolase (EC 3.5.1.18), encoded by smn:SMA_1759.
- meso-2,6-Diaminopimelate + ATP + UDP-N-acetylmuramoyl-L-alanyl-D-glutamate => UDP-N-acetylmuramoyl-L-alanyl-D-gamma-glutamyl-meso-2-6-diaminopimelate + ADP + Phosphate + H+ in the cytosol. Udp-N-Acetylmuramoyl-L-Alanyl-D-Glutamate:(L)-Meso-2,6-Diaminoheptanedioate Gamma-Ligase (Adp-Forming) (EC 6.3.2.13), encoded by sclf:BB341_21610 or smur:BWP33_05770 or blo:BL1356.
- Ala-Ala + ATP + UDP-N-acetylmuramoyl-L-alanyl-D-gamma-glutamyl-meso-2-6-diaminopimelate <=> ADP + Phosphate + H+ + UDP-N-acetylmuramoyl-L-alanyl-D-glutamyl-6-carboxy-L-lysyl-D-alanyl- D-alanine in the cytosol. UDP-N-acetylmuramoyl-L-alanyl-D-glutamyl-meso-2,6-diaminopimeloyl-D-alanyl-D-alanine synthetase (EC 6.3.2.10, 6.3.2.15), encoded by gva:HMPREF0424_1105 or slac:SKTS_14590.
- N-acetyl-LL-2,6-diaminopimelate + 2-Oxoglutarate <=> L-2-Acetamido-6-oxopimelate + L-Glutamate in the cytosol. Acetyl-L,L-diaminopimelate aminotransferase (EC 2.6.1.-), encoded by ppy:PPE_03297.

Genes: smn:SMA_1759, sclf:BB341_21610, smur:BWP33_05770, blo:BL1356, ppy:PPE_03297, gva:HMPREF0424_1105, slac:SKTS_14590

Subsystem: Lysine biosynthesis